One subsystem of blankName (saracardoso/Metabolic_Models), a genome-scale metabolic model of Homo sapiens: 21 reactions and 29 genes.

- ATP + galactose => ADP + alpha-D-galactose-1-phosphate + H+ in the cytosol. MAR04130 (EC 2.7.1.6), encoded by GALK1 or GALK2.
- glucose-1-phosphate + UDP-galactose <=> alpha-D-galactose-1-phosphate + UDP-glucose in the cytosol. MAR04131 (EC 2.7.7.12), encoded by GALT.
- alpha-D-galactose-1-phosphate + H+ + UTP => PPi + UDP-galactose in the cytosol. MAR08767 (EC 2.7.7.12), encoded by GALT.
- UDP-galactose <=> UDP-glucose in the cytosol. MAR04128 (EC 5.1.3.2), encoded by GALE. PMID 191453, 845161.
- galactose-1-phosphate + UDP-glucose => glucose-1-phosphate + UDP-galactose in the cytosol. MAR04132 (EC 2.7.7.12), encoded by GALT. PMID 10993714.
- glucose-1-phosphate + H+ + UTP => PPi + UDP-glucose in the cytosol. MAR03944 (EC 2.7.7.9), encoded by UGP2. PMID 223665, 4433565, 4436332, 6318818, 6320876, 8612650.
- H2O + sucrose => fructose + glucose in the extracellular. MAR04303 (EC 3.2.1.10, 3.2.1.20, 3.2.1.48), encoded by SI or GAA or GANC or MGAM. PMID 12055199.
- 3-keto-beta-D-galactose + glucose => 3-ketolactose + H2O in the extracellular. MAR04832 (EC 3.2.1.23), encoded by LCT and GLB1L and GLB1 and TMPPE. PMID 3109378. Closed in the default model.
- lactose + NAD+ <=> 3-ketolactose + H+ + NADH in the extracellular. MAR04831 (EC 1.1.99.13), no gene assigned.
- ATP + galactose => ADP + galactose-1-phosphate + H+ in the cytosol. MAR04414 (EC 2.7.1.6), encoded by GALK1 or GALK2 or FAM227B. PMID 8908517.
- H2O + lactose => galactose + glucose in the extracellular. MAR04415 (EC 3.2.1.23, 3.2.1.108), encoded by LCT and GLB1L and GLB1 and TMPPE. PMID 6786877. Closed in the default model.
- galactosylglycerol + H2O => galactose + glycerol in the extracellular. MAR04416 (EC 3.2.1.22, 3.2.1.23), encoded by GLA or GLB1 or RPL36A. PMID 3569296. Closed in the default model.
- glucose + UDP-galactose => H+ + lactose + UDP in the Golgi apparatus. MAR07674 (EC 2.4.1.22), encoded by B4GALT1 or B4GALT2 or LALBA. Closed in the default model.
- ATP + D-tagatose => ADP + D-tagatose-6-phosphate + H+ in the cytosol. MAR08761 (EC 2.7.1.3), encoded by KHK. Closed in the default model.
- D-tagatose-6-phosphate + ITP => H+ + IDP + tagatose-1,6-bisphosphate in the cytosol. MAR04775 (EC 2.7.1.11), encoded by PFKP or PFKL or PFKM. PMID 131802, 1810251. Closed in the default model.
- CDP + H+ + tagatose-1,6-bisphosphate => CTP + D-tagatose-6-phosphate in the cytosol. MAR04774 (EC 2.7.1.11), encoded by PFKP or PFKL or PFKM. PMID 131802, 1810251, 193556, 2987258, 6091737. Closed in the default model.
- D-tagatose-6-phosphate => DHAP + glyceraldehyde in the cytosol. MAR08762 (EC 4.1.2.13), encoded by ALDOC or ALDOB or ALDOA or LOC112694756. Closed in the default model.
- H2O + lactose => galactose + glucose in the lysosome. MAR08764 (EC 3.2.1.108), encoded by LCT. Closed in the default model.
- galactose + H+ + NADPH <=> galactitol + NADP+ in the cytosol. MAR08766 (EC 1.1.1.21), encoded by AKR1B1 or AKR1B10.
- ATP + D-tagatose => ADP + H+ + D-Tagatose 1-Phosphate in the cytosol. Ketohexokinase (D-Tagatose) (EC 2.7.1.3), encoded by KHK. PMID 2996495, 6284103, 6298387. Closed in the default model.
- D-Tagatose 1-Phosphate => DHAP + glyceraldehyde in the cytosol. D-Tagatose 1-Phosphate D-Glyceraldehyde-3-Phosphate-Lyase (EC 4.1.2.13), encoded by ALDOB. PMID 2996495, 6284103, 6298387. Closed in the default model.

Genes: UGP2, GALE, GALK1, GALK2, GALT, SI, GAA, GANC, MGAM, FAM227B, LCT, GLB1L, GLB1, TMPPE, GLA, RPL36A, PFKP, PFKL, PFKM, B4GALT1, B4GALT2, LALBA, KHK, ALDOC, ALDOB, ALDOA, LOC112694756, AKR1B1, AKR1B10

Subsystem: Galactose metabolism